1328.24 (emmamglass/PATHGENN): Porphyrin and chlorophyll metabolism
Organism: Streptococcus anginosus
8 reactions and 12 genes.
The model file names no subsystems; reactions are grouped by the subsystem or pathway that their identifiers have in BiGG, VMH, KEGG or MetaCyc, so a group may be only a fragment of its pathway.
Identifiers like lgo:JCM16774_2166 are KEGG genes, often of other species, which seem to stand in for this genome's matching genes.

- Co2+ + Sirohydrochlorin <=> Cobalt-precorrin 2 + 2 H+ in the cytosol. Anaerobic Cobalt Chelatase (EC 4.99.1.3), encoded by lgo:JCM16774_2166 or kal:KALB_1452.
- 2 S-Adenosyl-L-methionine + CoproporphyrinogenIII <=> 2 L-Methionine + ProtoporphyrinogenIX + 2 5'-Deoxyadenosine + 2 CO2 in the cytosol. Coproporphyrinogen-Iii:S-Adenosyl-L-Methionine Oxidoreductase(Decarboxylating) (EC 1.3.98.3, 1.3.99.22), encoded by grl:LPB144_08830 or bwh:A9C19_05950.
- L-Glutamate1-semialdehyde <=> 5-Aminolevulinate in the cytosol. (S)-4-Amino-5-oxopentanoate 4,5-aminomutase (EC 5.4.3.8), encoded by ncn:BZZ01_15460.
- Cobalt-precorrin 5B + S-Adenosyl-L-methionine <=> Cobalt-precorrin 6 + S-Adenosyl-homocysteine + H+ in the cytosol. S-Adenosyl-L-Methionine:Cobalt-Precorrin-5B (C1)-Methyltransferase (EC 2.1.1.195), encoded by fpra:CG447_11805 or fpa:FPR_29210 or pth:PTH_0951 or fpr:FP2_02770.
- Precorrin 3B + S-Adenosyl-L-methionine <=> Precorrin 4 + S-Adenosyl-homocysteine + 2 H+ in the cytosol. S-Adenosyl-L-methionine:precorrin-3B C17-methyltransferase (EC 2.1.1.131), encoded by fva:FV113G1_14560.
- Cobalt-precorrin 3 + S-Adenosyl-L-methionine <=> Cobalt-precorrin 4 + S-Adenosyl-homocysteine + H+ in the cytosol. precorrin-3B C17-methyltransferase (EC 2.1.1.131), encoded by fva:FV113G1_14560.
- Adenosyl cobyrinate diamide + 4 H2O + 4 ATP + 4 L-Glutamine <=> Adenosylcobyric acid + 4 ADP + 4 Phosphate + 4 L-Glutamate + 4 H+ in the cytosol. adenosylcobyric acid synthase (glutamine-hydrolysing) (EC 6.3.5.10), encoded by cbi:CLJ_B0964.
- Dimethylbenzimidazole + Nicotinate ribonucleotide <=> alpha-Ribazole 5'-phosphate + H+ + Niacin in the cytosol. CobT (EC 2.4.2.21), encoded by bpsa:BBU_1201.

Genes: lgo:JCM16774_2166, kal:KALB_1452, grl:LPB144_08830, bwh:A9C19_05950, ncn:BZZ01_15460, fpra:CG447_11805, fpa:FPR_29210, pth:PTH_0951, fpr:FP2_02770, cbi:CLJ_B0964, bpsa:BBU_1201, fva:FV113G1_14560